Shewanella_oneidensis_MR-1_SEED_model (cshenry/fba_tools): Exchange and demand reactions
Organism: Shewanella oneidensis
71 reactions.

Boundary reactions, extracellular_0, both ways: H+; Fumarate; Succinate; Pb; PPi; Putrescine; Salicin; Cd2+; Cbl; GLUM; D-Fructose; H2O; L-Glutamate; Na+; Ca2+; Cu2+; D-Mannitol; L-Leucine; NH3; Fe2+; Maltose; Phosphate; Zn2+; Palmitate; Sucrose; L-Isoleucine; Dulcose; Spermidine; L-Serine; N-Acetyl-D-glucosamine; Ursin; Sorbitol; Vitamin B12r; Mg; D-Mannose; Acetoacetate; Butyrate; L-Lactate; Ornithine; BET; L-Tryptophan; Formate; Sulfate; fe3; L-Proline; Myristic acid; Co2+; 2-Demethylmenaquinol 8; 2-Demethylmenaquinone 8; Hg2+; D-Glucose; TRHL; HYXN; H2S2O3; L-Tyrosine; K+; O2; Vitamin B12; L-Valine; Uracil; Menaquinol 8; Menaquinone 8; ocdca; L-Lysine; CO2; 4-Hydroxy-benzylalcohol; Cl-; Mn2+.

Boundary reactions, cytosol_0, both ways: 4-5-dihydroxy-2-3-pentanedione; glycogen(n-1); Biomass.